One subsystem of Gut microbiome atlas model msp_0232, a genome-scale metabolic model of Dorea sp. CAG:317 (metagenomic species pangenome msp_0232): 13 reactions.
The model file names no subsystems; reactions are grouped by the subsystem or pathway that their identifiers have in BiGG, VMH, KEGG or MetaCyc, so a group may be only a fragment of its pathway.

1. (S)-Malate:NADP+ oxidoreductase(oxaloacetate-decarboxylating), EC 1.1.1.38, 1.1.1.39, 1.1.1.40, 4.1.1.3
   NAD + L-Malate <=> NADH + CO2 + Pyruvate  (cytosol)

2. ATP:pyruvate,water phosphotransferase, EC 2.7.9.2
   H2O + ATP + Pyruvate => Phosphate + AMP + Phosphoenolpyruvate + H+  (cytosol)

3. ATP:pyruvate,orthophosphate phosphotransferase, EC 2.7.9.1
   PPi + AMP + Phosphoenolpyruvate => ATP + Phosphate + Pyruvate + H+  (cytosol)

4. Acetyl-CoA:formate C-acetyltransferase, EC 2.3.1.54
   CoA + Pyruvate => Acetyl-CoA + Formate  (cytosol)

5. (S)-Malate:NADP+ oxidoreductase(oxaloacetate-decarboxylating), EC 1.1.1.38, 1.1.1.39, 1.1.1.40, 4.1.1.3
   NADP + L-Malate <=> NADPH + CO2 + Pyruvate  (cytosol)

6. (R)-Lactate:NAD+ oxidoreductase, EC 1.1.1.28
   NADH + Pyruvate + H+ => NAD + D-Lactate  (cytosol)

7. Orthophosphate:oxaloacetate carboxyl-lyase (phosphorylating), EC 4.1.1.31
   H2O + CO2 + Phosphoenolpyruvate => Phosphate + Oxaloacetate + 2 H+  (cytosol)

8. Oxaloacetate carboxy-lyase, EC 4.1.1.3
   Oxaloacetate + H+ => CO2 + Pyruvate  (cytosol)

9. NTP:pyruvate O2-phosphotransferase, EC 2.7.1.40
   Phosphoenolpyruvate + NDP => Pyruvate + NTP  (cytosol)

10. Acetyl phosphate phosphohydrolase, EC 3.6.1.7
   H2O + Acetylphosphate => Phosphate + Acetate + 2 H+  (cytosol)

11. S-(2-Hydroxyacyl)glutathione hydrolase, EC 3.1.2.6
   H2O + (R)-S-Lactoylglutathione => GSH + H+ + D-Lactate  (cytosol)

12. (R)-S-Lactoylglutathione methylglyoxal-lyase (isomerizing), EC 4.4.1.5
   (R)-S-Lactoylglutathione => GSH + 2-Oxopropanal  (cytosol)

13. (R)-Lactaldehyde:NAD+ oxidoreductase, EC 1.1.1.78, 1.1.1.79, 1.1.1.21
   NADH + H+ + 2-Oxopropanal => NAD + D-Lactaldehyde  (cytosol)

Subsystem: Pyruvate metabolism